One subsystem of AGORA2 Escherichia coli P0304816 15, a genome-scale metabolic model of Escherichia coli P0304816 15, version 2.01: 1145 reactions (part 2 of 6).

- Adenosylcobalamin [cytosol] => Adenosylcobalamin [periplasm]. Release of B12 by SIMPle Diffusion, periplasmatic, no gene assigned.
- 2-Oxoglutarate [extracellular space] <=> 2-Oxoglutarate [periplasm]. 2-Oxoglutarate diffusion extracellular to periplasm, no gene assigned.
- 2-Oxoglutarate [periplasm] + H+ [periplasm] <=> 2-Oxoglutarate [cytosol] + H+ [cytosol]. 2-oxoglutarate reversible transport via symport, periplasmatic, no gene assigned.
- L-alanyl-L-aspartate [extracellular space] <=> L-alanyl-L-aspartate [periplasm]. L-alanyl-L-aspartate diffusion extracellular to periplasm, no gene assigned.
- L-alanyl-L-aspartate [periplasm] + ATP [cytosol] + H2O [cytosol] => ADP [cytosol] + L-alanyl-L-aspartate [cytosol] + H+ [cytosol] + phosphate [cytosol]. L-alanyl-L-aspartate transport via ABC system, periplasmatic, no gene assigned.
- L-alanyl-L-glutamine [extracellular space] <=> L-alanyl-L-glutamine [periplasm]. L-alanyl-L-glutamine diffusion extracellular to periplasm, no gene assigned.
- L-alanyl-L-glutamine [periplasm] + ATP [cytosol] + H2O [cytosol] => ADP [cytosol] + L-alanyl-L-glutamine [cytosol] + H+ [cytosol] + phosphate [cytosol]. L-alanyl-L-glutamine transport via ABC system, periplasmatic, no gene assigned.
- L-alanyl-L-glutamate [extracellular space] <=> L-alanyl-L-glutamate [periplasm]. L-alanyl-L-glutamate diffusion extracellular to periplasm, no gene assigned.
- L-alanyl-L-glutamate [periplasm] + ATP [cytosol] + H2O [cytosol] => ADP [cytosol] + L-alanyl-L-glutamate [cytosol] + H+ [cytosol] + phosphate [cytosol]. L-alanyl-L-glutamate transport via ABC system, periplasmatic, no gene assigned.
- L-alanylglycine [extracellular space] <=> L-alanylglycine [periplasm]. L-alanylglycine diffusion extracellular to periplasm, no gene assigned.
- L-alanylglycine [periplasm] + ATP [cytosol] + H2O [cytosol] => ADP [cytosol] + L-alanylglycine [cytosol] + H+ [cytosol] + phosphate [cytosol]. L-alanylglycine transport via ABC system, periplasmatic, no gene assigned.
- L-alanyl-L-histidine [extracellular space] <=> L-alanyl-L-histidine [periplasm]. L-alanyl-L-histidine diffusion extracellular to periplasm, no gene assigned.
- L-alanyl-L-histidine [periplasm] + ATP [cytosol] + H2O [cytosol] => ADP [cytosol] + L-alanyl-L-histidine [cytosol] + H+ [cytosol] + phosphate [cytosol]. L-alanyl-L-histidine transport via ABC system, periplasmatic, no gene assigned.
- L-alanyl-L-leucine [extracellular space] <=> L-alanyl-L-leucine [periplasm]. L-alanyl-L-leucine diffusion extracellular to periplasm, no gene assigned.
- L-alanyl-L-leucine [periplasm] + ATP [cytosol] + H2O [cytosol] => ADP [cytosol] + L-alanyl-L-leucine [cytosol] + H+ [cytosol] + phosphate [cytosol]. L-alanyl-L-leucine transport via ABC system, periplasmatic, no gene assigned.
- L-alanyl-L-threonine [extracellular space] <=> L-alanyl-L-threonine [periplasm]. L-alanyl-L-threonine diffusion extracellular to periplasm, no gene assigned.
- L-alanyl-L-threonine [periplasm] + ATP [cytosol] + H2O [cytosol] => ADP [cytosol] + L-alanyl-L-threonine [cytosol] + H+ [cytosol] + phosphate [cytosol]. L-alanyl-L-threonine transport via ABC system, periplasmatic, no gene assigned.
- D-alanine [extracellular space] <=> D-alanine [periplasm]. D-alanine diffusion extracellular to periplasm, no gene assigned.
- D-alanine [periplasm] + H+ [periplasm] <=> D-alanine [cytosol] + H+ [cytosol]. D-Alanine Transport via Proton Symport, periplasmatic, no gene assigned.
- L-alanine [extracellular space] <=> L-alanine [periplasm]. L-alanine diffusion extracellular to periplasm, no gene assigned.
- L-alanine [periplasm] <=> L-alanine [cytosol]. Transport of Alanine via Pat4, periplasmatic, no gene assigned.
- L-alanine [periplasm] + H+ [periplasm] => L-alanine [cytosol] + H+ [cytosol]. L-alanine transport in via proton symport, periplasmatic, no gene assigned.
- Allantoin [extracellular space] <=> Allantoin [periplasm]. Allantoin diffusion extracellular to periplasm, no gene assigned.
- Allantoin [periplasm] + H+ [periplasm] <=> Allantoin [cytosol] + H+ [cytosol]. Allatoin transport in via proton symport, periplasmatic, no gene assigned.
- 4-Hydroxyalprazolam Glucuronide [extracellular space] <=> 4-Hydroxyalprazolam Glucuronide [periplasm]. 4-Hydroxyalprazolam Glucuronide diffusion extracellular to periplasm, no gene assigned.
- 4-Hydroxyalprazolam Glucuronide [periplasm] + H+ [periplasm] => 4-Hydroxyalprazolam Glucuronide [cytosol] + H+ [cytosol]. Glucuronate transport in via proton symport 4-Hydroxyalprazolam Glucuronide, periplasmatic, no gene assigned.
- 4-Hydroxyalprazolam [cytosol] => 4-Hydroxyalprazolam [periplasm]. beta-glucuronidase reaction product export 4-Hydroxyalprazolam, periplasmatic, no gene assigned.
- 4-Hydroxyalprazolam [extracellular space] <=> 4-Hydroxyalprazolam [periplasm]. 4-Hydroxyalprazolam diffusion extracellular to periplasm, no gene assigned.
- Alpha-Hydroxyalprazolam Glucuronide [extracellular space] <=> Alpha-Hydroxyalprazolam Glucuronide [periplasm]. Alpha-Hydroxyalprazolam Glucuronide diffusion extracellular to periplasm, no gene assigned.
- Alpha-Hydroxyalprazolam Glucuronide [periplasm] + H+ [periplasm] => Alpha-Hydroxyalprazolam Glucuronide [cytosol] + H+ [cytosol]. Glucuronate transport in via proton symport Alpha-Hydroxyalprazolam Glucuronide, periplasmatic, no gene assigned.
- Alpha-Hydroxyalprazolam [cytosol] => Alpha-Hydroxyalprazolam [periplasm]. beta-glucuronidase reaction product export Alpha-Hydroxyalprazolam, periplasmatic, no gene assigned.
- Alpha-Hydroxyalprazolam [extracellular space] <=> Alpha-Hydroxyalprazolam [periplasm]. Alpha-Hydroxyalprazolam diffusion extracellular to periplasm, no gene assigned.
- Desmethylalfentanil Glucuronide (AM14 Glucuronide) [extracellular space] <=> Desmethylalfentanil Glucuronide (AM14 Glucuronide) [periplasm]. Desmethylalfentanil Glucuronide (AM14 Glucuronide) diffusion extracellular to periplasm, no gene assigned.
- Desmethylalfentanil Glucuronide (AM14 Glucuronide) [periplasm] + H+ [periplasm] => Desmethylalfentanil Glucuronide (AM14 Glucuronide) [cytosol] + H+ [cytosol]. Glucuronate transport in via proton symport Desmethylalfentanil Glucuronide (AM14 Glucuronide), periplasmatic, no gene assigned.
- Desmethylalfentanil (AM14) [cytosol] => Desmethylalfentanil (AM14) [periplasm]. beta-glucuronidase reaction product export Desmethylalfentanil (AM14), periplasmatic, no gene assigned.
- Desmethylalfentanil (AM14) [extracellular space] <=> Desmethylalfentanil (AM14) [periplasm]. Desmethylalfentanil (AM14) diffusion extracellular to periplasm, no gene assigned.
- AM1c (cyclosporine) [cytosol] => AM1c (cyclosporine) [periplasm]. beta-glucuronidase reaction product export AM1c (cyclosporine), periplasmatic, no gene assigned.
- AM1c (cyclosporine) [extracellular space] <=> AM1c (cyclosporine) [periplasm]. AM1c (cyclosporine) diffusion extracellular to periplasm, no gene assigned.
- AM1c-glucuronide (cyclosporine) [extracellular space] <=> AM1c-glucuronide (cyclosporine) [periplasm]. AM1c-glucuronide (cyclosporine) diffusion extracellular to periplasm, no gene assigned.
- AM1c-glucuronide (cyclosporine) [periplasm] + H+ [periplasm] => AM1c-glucuronide (cyclosporine) [cytosol] + H+ [cytosol]. Glucuronate transport in via proton symport AM1c-glucuronide (cyclosporine), periplasmatic, no gene assigned.
- N-(4-Hydroxyphenyl)Propanamide Glucuronide (AM5 Glucuronide) [extracellular space] <=> N-(4-Hydroxyphenyl)Propanamide Glucuronide (AM5 Glucuronide) [periplasm]. N-(4-Hydroxyphenyl)Propanamide Glucuronide (AM5 Glucuronide) diffusion extracellular to periplasm, no gene assigned.
- N-(4-Hydroxyphenyl)Propanamide Glucuronide (AM5 Glucuronide) [periplasm] + H+ [periplasm] => N-(4-Hydroxyphenyl)Propanamide Glucuronide (AM5 Glucuronide) [cytosol] + H+ [cytosol]. Glucuronate transport in via proton symport N-(4-Hydroxyphenyl)Propanamide Glucuronide (AM5 Glucuronide), periplasmatic, no gene assigned.
- N-(4-Hydroxyphenyl)Propanamide (AM5) [cytosol] => N-(4-Hydroxyphenyl)Propanamide (AM5) [periplasm]. beta-glucuronidase reaction product export N-(4-Hydroxyphenyl)Propanamide (AM5), periplasmatic, no gene assigned.
- N-(4-Hydroxyphenyl)Propanamide (AM5) [extracellular space] <=> N-(4-Hydroxyphenyl)Propanamide (AM5) [periplasm]. N-(4-Hydroxyphenyl)Propanamide (AM5) diffusion extracellular to periplasm, no gene assigned.
- Desmethylnoralfentanil Glucuronide (AM6 Glucuronide) [extracellular space] <=> Desmethylnoralfentanil Glucuronide (AM6 Glucuronide) [periplasm]. Desmethylnoralfentanil Glucuronide (AM6 Glucuronide) diffusion extracellular to periplasm, no gene assigned.
- Desmethylnoralfentanil Glucuronide (AM6 Glucuronide) [periplasm] + H+ [periplasm] => Desmethylnoralfentanil Glucuronide (AM6 Glucuronide) [cytosol] + H+ [cytosol]. Glucuronate transport in via proton symport Desmethylnoralfentanil Glucuronide (AM6 Glucuronide), periplasmatic, no gene assigned.
- Desmethylnoralfentanil (AM6) [cytosol] => Desmethylnoralfentanil (AM6) [periplasm]. beta-glucuronidase reaction product export Desmethylnoralfentanil (AM6), periplasmatic, no gene assigned.
- Desmethylnoralfentanil (AM6) [extracellular space] <=> Desmethylnoralfentanil (AM6) [periplasm]. Desmethylnoralfentanil (AM6) diffusion extracellular to periplasm, no gene assigned.
- Carboxylamiodarone Glucuronide (M19) [extracellular space] <=> Carboxylamiodarone Glucuronide (M19) [periplasm]. Carboxylamiodarone Glucuronide (M19) diffusion extracellular to periplasm, no gene assigned.
- Carboxylamiodarone Glucuronide (M19) [periplasm] + H+ [periplasm] => Carboxylamiodarone Glucuronide (M19) [cytosol] + H+ [cytosol]. Glucuronate transport in via proton symport Carboxylamiodarone Glucuronide (M19), periplasmatic, no gene assigned.
- Carboxylamiodarone (M12) [cytosol] => Carboxylamiodarone (M12) [periplasm]. beta-glucuronidase reaction product export Carboxylamiodarone (M12), periplasmatic, no gene assigned.
- Carboxylamiodarone (M12) [extracellular space] <=> Carboxylamiodarone (M12) [periplasm]. Carboxylamiodarone (M12) diffusion extracellular to periplasm, no gene assigned.
- Amiodarone Glucuronide (M16) [extracellular space] <=> Amiodarone Glucuronide (M16) [periplasm]. Amiodarone Glucuronide (M16) diffusion extracellular to periplasm, no gene assigned.
- Amiodarone Glucuronide (M16) [periplasm] + H+ [periplasm] => Amiodarone Glucuronide (M16) [cytosol] + H+ [cytosol]. Glucuronate transport in via proton symport Amiodarone Glucuronide (M16), periplasmatic, no gene assigned.
- Amiodarone [cytosol] => Amiodarone [periplasm]. beta-glucuronidase reaction product export Amiodarone, periplasmatic, no gene assigned.
- Amiodarone [extracellular space] <=> Amiodarone [periplasm]. Amiodarone diffusion extracellular to periplasm, no gene assigned.
- Amantadine M6 Glucuronide [extracellular space] <=> Amantadine M6 Glucuronide [periplasm]. Amantadine M6 Glucuronide diffusion extracellular to periplasm, no gene assigned.
- Amantadine M6 Glucuronide [periplasm] + H+ [periplasm] => Amantadine M6 Glucuronide [cytosol] + H+ [cytosol]. Glucuronate transport in via proton symport Amantadine M6 Glucuronide, periplasmatic, no gene assigned.
- Oxidation Product Of M3 M6 [cytosol] => Oxidation Product Of M3 M6 [periplasm]. beta-glucuronidase reaction product export Oxidation Product Of M3 M6, periplasmatic, no gene assigned.
- Oxidation Product Of M3 M6 [extracellular space] <=> Oxidation Product Of M3 M6 [periplasm]. Oxidation Product Of M3 M6 diffusion extracellular to periplasm, no gene assigned.
- 4-Aminobenzoylglycine Glucuronide [extracellular space] <=> 4-Aminobenzoylglycine Glucuronide [periplasm]. 4-Aminobenzoylglycine Glucuronide diffusion extracellular to periplasm, no gene assigned.
- 4-Aminobenzoylglycine Glucuronide [periplasm] + H+ [periplasm] => 4-Aminobenzoylglycine Glucuronide [cytosol] + H+ [cytosol]. Glucuronate transport in via proton symport 4-Aminobenzoylglycine Glucuronide, periplasmatic, no gene assigned.
- 4-Aminobenzoylglycine [cytosol] => 4-Aminobenzoylglycine [periplasm]. beta-glucuronidase reaction product export 4-Aminobenzoylglycine, periplasmatic, no gene assigned.
- 4-Aminobenzoylglycine [extracellular space] <=> 4-Aminobenzoylglycine [periplasm]. 4-Aminobenzoylglycine diffusion extracellular to periplasm, no gene assigned.
- 7-Amino Nitrozepam [extracellular space] <=> 7-Amino Nitrozepam [periplasm]. 7-Amino Nitrozepam diffusion extracellular to periplasm, no gene assigned.
- L-arabinose [extracellular space] <=> L-arabinose [periplasm]. L-arabinose diffusion extracellular to periplasm, no gene assigned.
- L-arabinose [periplasm] + ATP [cytosol] + H2O [cytosol] => ADP [cytosol] + L-arabinose [cytosol] + H+ [cytosol] + phosphate [cytosol]. L-arabinose transport via ABC system, periplasmatic (EC 3.6.3.17), no gene assigned.
- Arbutin [extracellular space] <=> Arbutin [periplasm]. Arbutin diffusion extracellular to periplasm, no gene assigned.
- Arbutin [periplasm] + Phosphoenolpyruvate [cytosol] => Arbutin 6-phosphate [cytosol] + Pyruvate [cytosol]. arbutin transport via PEP:Pyr PTS, periplasmatic, no gene assigned.
- L-arginine [extracellular space] <=> L-arginine [periplasm]. L-arginine diffusion extracellular to periplasm, no gene assigned.
- L-arginine [periplasm] + Ornithine [cytosol] <=> L-arginine [cytosol] + Ornithine [periplasm]. Y+Lat2 Utilized Transport, periplasmatic, no gene assigned.
- ATP [cytosol] + H2O [cytosol] + Ornithine [periplasm] => ADP [cytosol] + H+ [cytosol] + Ornithine [cytosol] + phosphate [cytosol]. ornithine transport via ABC system, periplasmatic (EC 3.6.3.21), no gene assigned.
- Ornithine [cytosol] + Putrescine [periplasm] <=> Ornithine [periplasm] + Putrescine [cytosol]. putrescine/ornithine antiporter, periplasmatic, no gene assigned.
- Ornithine [extracellular space] <=> Ornithine [periplasm]. Ornithine diffusion extracellular to periplasm, no gene assigned.
- Putrescine [cytosol] => Putrescine [periplasm]. putrescine excretion (cytosol to extracellular), periplasmatic, no gene assigned.
- ATP [cytosol] + H2O [cytosol] + Putrescine [periplasm] => ADP [cytosol] + H+ [cytosol] + phosphate [cytosol] + Putrescine [cytosol]. Putrescine-ABC transport, periplasmatic (EC 3.6.3.31), no gene assigned.
- H+ [periplasm] + Putrescine [periplasm] => H+ [cytosol] + Putrescine [cytosol]. putrescine transport in via proton symport, periplasmatic, no gene assigned.
- Putrescine [extracellular space] <=> Putrescine [periplasm]. Putrescine diffusion extracellular to periplasm, no gene assigned.
- L-asparagine [extracellular space] <=> L-asparagine [periplasm]. L-asparagine diffusion extracellular to periplasm, no gene assigned.
- L-asparagine [periplasm] + H+ [periplasm] <=> L-asparagine [cytosol] + H+ [cytosol]. L-asparagine reversible transport via proton symport, periplasmatic, no gene assigned.
- arsenite [extracellular space] <=> arsenite [periplasm]. arsenite diffusion extracellular to periplasm, no gene assigned.
- arsenite [periplasm] <=> arsenite [cytosol]. arsenite transport via diffusion, periplasmatic, no gene assigned.
- arsenate [extracellular space] <=> arsenate [periplasm]. arsenate diffusion extracellular to periplasm, no gene assigned.
- arsenate [periplasm] <=> arsenate [cytosol]. Arsenate transport via permease, periplasmatic, no gene assigned.
- L-aspartate [extracellular space] <=> L-aspartate [periplasm]. L-aspartate diffusion extracellular to periplasm, no gene assigned.
- L-aspartate [periplasm] + ATP [cytosol] + H2O [cytosol] => ADP [cytosol] + L-aspartate [cytosol] + H+ [cytosol] + phosphate [cytosol]. L-aspartate transport via ABC system, periplasmatic (EC 3.6.3.21), no gene assigned.
- L-aspartate [periplasm] + 2 H+ [periplasm] => L-aspartate [cytosol] + 2 H+ [cytosol]. Aspartate transport via proton symport (2 H) irreversible, periplasmatic, no gene assigned.
- L-aspartate [periplasm] + 3 H+ [periplasm] => L-aspartate [cytosol] + 3 H+ [cytosol]. L-asparate transport via proton symport (3 H), periplasmatic, no gene assigned.
- atorvastatin-acid [cytosol] => atorvastatin-acid [periplasm]. beta-glucuronidase reaction product export atorvastatin-acid, periplasmatic, no gene assigned.
- atorvastatin-acid [extracellular space] <=> atorvastatin-acid [periplasm]. atorvastatin-acid diffusion extracellular to periplasm, no gene assigned.
- atorvastatin-acyl-glucuronide / G2 [extracellular space] <=> atorvastatin-acyl-glucuronide / G2 [periplasm]. atorvastatin-acyl-glucuronide / G2 diffusion extracellular to periplasm, no gene assigned.
- atorvastatin-acyl-glucuronide / G2 [periplasm] + H+ [periplasm] => atorvastatin-acyl-glucuronide / G2 [cytosol] + H+ [cytosol]. Glucuronate transport in via proton symport atorvastatin-acyl-glucuronide / G2, periplasmatic, no gene assigned.
- atorvastatin-ether-glucuronide -G1 [extracellular space] <=> atorvastatin-ether-glucuronide -G1 [periplasm]. atorvastatin-ether-glucuronide -G1 diffusion extracellular to periplasm, no gene assigned.
- atorvastatin-ether-glucuronide -G1 [periplasm] + H+ [periplasm] => atorvastatin-ether-glucuronide -G1 [cytosol] + H+ [cytosol]. Glucuronate transport in via proton symport atorvastatin-ether-glucuronide -G1, periplasmatic, no gene assigned.
- atorvastatin-lactone-ether-glucuronide / G3 [extracellular space] <=> atorvastatin-lactone-ether-glucuronide / G3 [periplasm]. atorvastatin-lactone-ether-glucuronide / G3 diffusion extracellular to periplasm, no gene assigned.
- atorvastatin-lactone-ether-glucuronide / G3 [periplasm] + H+ [periplasm] => atorvastatin-lactone-ether-glucuronide / G3 [cytosol] + H+ [cytosol]. Glucuronate transport in via proton symport atorvastatin-lactone-ether-glucuronide / G3, periplasmatic, no gene assigned.
- atorvastatin-lactone [cytosol] => atorvastatin-lactone [periplasm]. beta-glucuronidase reaction product export atorvastatin-lactone, periplasmatic, no gene assigned.
- atorvastatin-lactone [extracellular space] <=> atorvastatin-lactone [periplasm]. atorvastatin-lactone diffusion extracellular to periplasm, no gene assigned.
- Bis-(P-Hydroxy-Phenyl)-Pyridyl-2-Methane Glucuronide [extracellular space] <=> Bis-(P-Hydroxy-Phenyl)-Pyridyl-2-Methane Glucuronide [periplasm]. Bis-(P-Hydroxy-Phenyl)-Pyridyl-2-Methane Glucuronide diffusion extracellular to periplasm, no gene assigned.
- Bis-(P-Hydroxy-Phenyl)-Pyridyl-2-Methane Glucuronide [periplasm] + H+ [periplasm] => Bis-(P-Hydroxy-Phenyl)-Pyridyl-2-Methane Glucuronide [cytosol] + H+ [cytosol]. Glucuronate transport in via proton symport Bis-(P-Hydroxy-Phenyl)-Pyridyl-2-Methane Glucuronide, periplasmatic, no gene assigned.
- (Bis-(P-Hydroxyphenyl)-Pyridyl-2-Methane [cytosol] => (Bis-(P-Hydroxyphenyl)-Pyridyl-2-Methane [periplasm]. beta-glucuronidase reaction product export (Bis-(P-Hydroxyphenyl)-Pyridyl-2-Methane, periplasmatic, no gene assigned.
- (Bis-(P-Hydroxyphenyl)-Pyridyl-2-Methane [extracellular space] <=> (Bis-(P-Hydroxyphenyl)-Pyridyl-2-Methane [periplasm]. (Bis-(P-Hydroxyphenyl)-Pyridyl-2-Methane diffusion extracellular to periplasm, no gene assigned.
- BILR 355 [cytosol] => BILR 355 [periplasm]. beta-glucuronidase reaction product export BILR 355, periplasmatic, no gene assigned.
- BILR 355 [extracellular space] <=> BILR 355 [periplasm]. BILR 355 diffusion extracellular to periplasm, no gene assigned.
- BILR M10 [extracellular space] <=> BILR M10 [periplasm]. BILR M10 diffusion extracellular to periplasm, no gene assigned.
- BILR M10 [periplasm] + H+ [periplasm] => BILR M10 [cytosol] + H+ [cytosol]. Glucuronate transport in via proton symport BILR M10, periplasmatic, no gene assigned.
- BILR M12 [extracellular space] <=> BILR M12 [periplasm]. BILR M12 diffusion extracellular to periplasm, no gene assigned.
- BILR M12 [periplasm] + H+ [periplasm] => BILR M12 [cytosol] + H+ [cytosol]. Glucuronate transport in via proton symport BILR M12, periplasmatic, no gene assigned.
- BILR M14 [cytosol] => BILR M14 [periplasm]. beta-glucuronidase reaction product export BILR M14, periplasmatic, no gene assigned.
- BILR M14 [extracellular space] <=> BILR M14 [periplasm]. BILR M14 diffusion extracellular to periplasm, no gene assigned.
- BILR M15 [extracellular space] <=> BILR M15 [periplasm]. BILR M15 diffusion extracellular to periplasm, no gene assigned.
- BILR M15 [periplasm] + H+ [periplasm] => BILR M15 [cytosol] + H+ [cytosol]. Glucuronate transport in via proton symport BILR M15, periplasmatic, no gene assigned.
- BILR M16 [extracellular space] <=> BILR M16 [periplasm]. BILR M16 diffusion extracellular to periplasm, no gene assigned.
- BILR M16 [periplasm] + H+ [periplasm] => BILR M16 [cytosol] + H+ [cytosol]. Glucuronate transport in via proton symport BILR M16, periplasmatic, no gene assigned.
- BILR M7 [cytosol] => BILR M7 [periplasm]. beta-glucuronidase reaction product export BILR M7, periplasmatic, no gene assigned.
- BILR M7 [extracellular space] <=> BILR M7 [periplasm]. BILR M7 diffusion extracellular to periplasm, no gene assigned.
- Bosentan Glucuronide [extracellular space] <=> Bosentan Glucuronide [periplasm]. Bosentan Glucuronide diffusion extracellular to periplasm, no gene assigned.
- Bosentan Glucuronide [periplasm] + H+ [periplasm] => Bosentan Glucuronide [cytosol] + H+ [cytosol]. Glucuronate transport in via proton symport Bosentan Glucuronide, periplasmatic, no gene assigned.
- Bosentan [cytosol] => Bosentan [periplasm]. beta-glucuronidase reaction product export Bosentan, periplasmatic, no gene assigned.
- Bosentan [extracellular space] <=> Bosentan [periplasm]. Bosentan diffusion extracellular to periplasm, no gene assigned.
- Biotin [extracellular space] <=> Biotin [periplasm]. Biotin diffusion extracellular to periplasm, no gene assigned.
- Biotin [periplasm] <=> Biotin [cytosol]. Biotin uptake via permease (reversible), periplasmatic, no gene assigned.
- butanesulfonate [extracellular space] <=> butanesulfonate [periplasm]. butanesulfonate diffusion extracellular to periplasm, no gene assigned.
- ATP [cytosol] + butanesulfonate [periplasm] + H2O [cytosol] => ADP [cytosol] + butanesulfonate [cytosol] + H+ [cytosol] + phosphate [cytosol]. butanesulfonate transport via ABC system, periplasmatic, no gene assigned.
- Benzamide [periplasm] + H+ [periplasm] <=> Benzamide [cytosol] + H+ [cytosol]. Benzamide transport via proton symport, periplasm, no gene assigned.
- Benzoic Acid Glucuronide [extracellular space] <=> Benzoic Acid Glucuronide [periplasm]. Benzoic Acid Glucuronide diffusion extracellular to periplasm, no gene assigned.
- Benzoic Acid Glucuronide [periplasm] + H+ [periplasm] => Benzoic Acid Glucuronide [cytosol] + H+ [cytosol]. Glucuronate transport in via proton symport Benzoic Acid Glucuronide, periplasmatic, no gene assigned.
- benzoate [cytosol] => benzoate [periplasm]. beta-glucuronidase reaction product export Benzoate, periplasmatic, no gene assigned.
- benzoate [extracellular space] <=> benzoate [periplasm]. benzoate diffusion extracellular to periplasm, no gene assigned.
- chenodeoxycholate [extracellular space] <=> chenodeoxycholate [periplasm]. chenodeoxycholate diffusion extracellular to periplasm, no gene assigned.
- chenodeoxycholate [periplasm] + H+ [periplasm] <=> chenodeoxycholate [cytosol] + H+ [cytosol]. Bile acid transport, chenodeoxycholate, periplasmatic, no gene assigned.
- calcium(2+) [extracellular space] <=> calcium(2+) [periplasm]. calcium(2+) diffusion extracellular to periplasm (EC 3.6.3.8), no gene assigned.
- calcium(2+) [periplasm] + H+ [cytosol] => calcium(2+) [cytosol] + H+ [periplasm]. Calcium transport via proton antiport, irreversible, periplasmatic, no gene assigned.
- S-carboxy ibuprofen glucuronide [extracellular space] <=> S-carboxy ibuprofen glucuronide [periplasm]. S-carboxy ibuprofen glucuronide diffusion extracellular to periplasm, no gene assigned.
- S-carboxy ibuprofen glucuronide [periplasm] + H+ [periplasm] => S-carboxy ibuprofen glucuronide [cytosol] + H+ [cytosol]. Glucuronate transport in via proton symport (in),S-carboxy ibuprofen glucuronide, periplasmatic, no gene assigned.
- S-carboxy ibuprofen [cytosol] => S-carboxy ibuprofen [periplasm]. beta-glucuronidase reaction product export,S-carboxy ibuprofen, periplasmatic, no gene assigned.
- S-carboxy ibuprofen [extracellular space] <=> S-carboxy ibuprofen [periplasm]. S-carboxy ibuprofen diffusion extracellular to periplasm, no gene assigned.
- Cob(I)alamin [extracellular space] <=> Cob(I)alamin [periplasm]. Cob(I)alamin diffusion extracellular to periplasm, no gene assigned.
- ATP [cytosol] + Cob(I)alamin [periplasm] + H2O [cytosol] => ADP [cytosol] + Cob(I)alamin [cytosol] + H+ [cytosol] + phosphate [cytosol]. Cob(1)alamin transport via ABC system, periplasmatic (EC 3.6.3.33), no gene assigned.
- Cob(I)alamin [cytosol] => Cob(I)alamin [periplasm]. Cobalamin secretion, periplasmatic, no gene assigned.
- Cob(II)alamin [extracellular space] <=> Cob(II)alamin [periplasm]. Cob(II)alamin diffusion extracellular to periplasm, no gene assigned.
- ATP [cytosol] + Cob(II)alamin [periplasm] + H2O [cytosol] => ADP [cytosol] + Cob(II)alamin [cytosol] + H+ [cytosol] + phosphate [cytosol]. Cob(II)alamin transport via ABC system, periplasmatic, no gene assigned.
- Carbamazepine Glucuronide [extracellular space] <=> Carbamazepine Glucuronide [periplasm]. Carbamazepine Glucuronide diffusion extracellular to periplasm, no gene assigned.
- Carbamazepine Glucuronide [periplasm] + H+ [periplasm] => Carbamazepine Glucuronide [cytosol] + H+ [cytosol]. Glucuronate transport in via proton symport Carbamazepine Glucuronide, periplasmatic, no gene assigned.
- Carbamazepine [cytosol] => Carbamazepine [periplasm]. beta-glucuronidase reaction product export Carbamazepine, periplasmatic, no gene assigned.
- Carbamazepine [extracellular space] <=> Carbamazepine [periplasm]. Carbamazepine diffusion extracellular to periplasm, no gene assigned.
- ATP [cytosol] + Cadmium [cytosol] + H2O [cytosol] => ADP [cytosol] + Cadmium [periplasm] + H+ [cytosol] + phosphate [cytosol]. cadmium transport out via ABC system, periplasmatic, no gene assigned.
- Cadmium [extracellular space] <=> Cadmium [periplasm]. Cadmium diffusion extracellular to periplasm, no gene assigned.
- CD6168 Glucuronide [extracellular space] <=> CD6168 Glucuronide [periplasm]. CD6168 Glucuronide diffusion extracellular to periplasm, no gene assigned.
- CD6168 Glucuronide [periplasm] + H+ [periplasm] => CD6168 Glucuronide [cytosol] + H+ [cytosol]. Glucuronate transport in via proton symport CD6168 Glucuronide, periplasmatic, no gene assigned.
- CD6168 [cytosol] => CD6168 [periplasm]. beta-glucuronidase reaction product export CD6168, periplasmatic, no gene assigned.
- CD6168 [extracellular space] <=> CD6168 [periplasm]. CD6168 diffusion extracellular to periplasm, no gene assigned.
- cellobiose [extracellular space] <=> cellobiose [periplasm]. cellobiose diffusion extracellular to periplasm, no gene assigned.
- cellobiose [periplasm] + Phosphoenolpyruvate [cytosol] => 6-Phospho-beta-D-glucosyl-(1,4)-D-glucose [cytosol] + Pyruvate [cytosol]. cellobiose transport via PEPPyr PTS, periplasmatic, no gene assigned.
- L-cysteinylglycine [extracellular space] <=> L-cysteinylglycine [periplasm]. L-cysteinylglycine diffusion extracellular to periplasm, no gene assigned.
- ATP [cytosol] + L-cysteinylglycine [periplasm] + H2O [cytosol] => ADP [cytosol] + L-cysteinylglycine [cytosol] + H+ [cytosol] + phosphate [cytosol]. L-cysteinylglycine transport via ABC system, periplasmatic, no gene assigned.
- Chloramphenicol 3-Glucuronide [extracellular space] <=> Chloramphenicol 3-Glucuronide [periplasm]. Chloramphenicol 3-Glucuronide diffusion extracellular to periplasm, no gene assigned.
- Chloramphenicol 3-Glucuronide [periplasm] + H+ [periplasm] => Chloramphenicol 3-Glucuronide [cytosol] + H+ [cytosol]. Glucuronate transport in via proton symport Chloramphenicol 3-Glucuronide, periplasmatic, no gene assigned.
- Chloramphenicol [cytosol] => Chloramphenicol [periplasm]. beta-glucuronidase reaction product export Chloramphenicol, periplasmatic, no gene assigned.
- Chloramphenicol [extracellular space] <=> Chloramphenicol [periplasm]. Chloramphenicol diffusion extracellular to periplasm, no gene assigned.
- Cholate [extracellular space] <=> Cholate [periplasm]. Cholate diffusion extracellular to periplasm, no gene assigned.
- Cholate [periplasm] + H+ [periplasm] <=> Cholate [cytosol] + H+ [cytosol]. Bile acid transport, cholate, periplasmatic, no gene assigned.
- Choline [extracellular space] <=> Choline [periplasm]. Choline diffusion extracellular to periplasm, no gene assigned.
- Choline [periplasm] + H+ [periplasm] <=> Choline [cytosol] + H+ [cytosol]. choline transport via proton symport, reversible, periplasmatic, no gene assigned.
- Citrate [extracellular space] <=> Citrate [periplasm]. Citrate diffusion extracellular to periplasm, no gene assigned.
- Citrate [periplasm] + Succinate [cytosol] <=> Citrate [cytosol] + Succinate [periplasm]. Citrate transport via succinate antiport, periplasmatic, no gene assigned.
- 2 H+ [periplasm] + Succinate [periplasm] => 2 H+ [cytosol] + Succinate [cytosol]. succinate transport via proton symport (2 H), periplasmatic, no gene assigned.
- Succinate [cytosol] <=> Succinate [periplasm]. Succinate transport via diffusion, periplasmatic, no gene assigned.
- 3 H+ [periplasm] + Succinate [periplasm] => 3 H+ [cytosol] + Succinate [cytosol]. Succintate transport via proton symport (3 H), periplasmatic, no gene assigned.
- Succinate [extracellular space] <=> Succinate [periplasm]. Succinate diffusion extracellular to periplasm, no gene assigned.
- Carboxycelecoxib Glucuronide [extracellular space] <=> Carboxycelecoxib Glucuronide [periplasm]. Carboxycelecoxib Glucuronide diffusion extracellular to periplasm, no gene assigned.
- Carboxycelecoxib Glucuronide [periplasm] + H+ [periplasm] => Carboxycelecoxib Glucuronide [cytosol] + H+ [cytosol]. Glucuronate transport in via proton symport Carboxycelecoxib Glucuronide, periplasmatic, no gene assigned.
- Carboxycelecoxib [cytosol] => Carboxycelecoxib [periplasm]. beta-glucuronidase reaction product export Carboxycelecoxib, periplasmatic, no gene assigned.
- Carboxycelecoxib [extracellular space] <=> Carboxycelecoxib [periplasm]. Carboxycelecoxib diffusion extracellular to periplasm, no gene assigned.
- Celecoxib Glucuronide [extracellular space] <=> Celecoxib Glucuronide [periplasm]. Celecoxib Glucuronide diffusion extracellular to periplasm, no gene assigned.
- Celecoxib Glucuronide [periplasm] + H+ [periplasm] => Celecoxib Glucuronide [cytosol] + H+ [cytosol]. Glucuronate transport in via proton symport Celecoxib Glucuronide, periplasmatic, no gene assigned.
- Celecoxib [cytosol] => Celecoxib [periplasm]. beta-glucuronidase reaction product export Celecoxib, periplasmatic, no gene assigned.
- Celecoxib [extracellular space] <=> Celecoxib [periplasm]. Celecoxib diffusion extracellular to periplasm, no gene assigned.
- Clopidogrel Carboxylic Acid [cytosol] => Clopidogrel Carboxylic Acid [periplasm]. beta-glucuronidase reaction product export Clopidogrel Carboxylic Acid, periplasmatic, no gene assigned.
- Clopidogrel Carboxylic Acid [extracellular space] <=> Clopidogrel Carboxylic Acid [periplasm]. Clopidogrel Carboxylic Acid diffusion extracellular to periplasm, no gene assigned.
- Clopidogrel Acyl-Beta-D-Glucuronide [extracellular space] <=> Clopidogrel Acyl-Beta-D-Glucuronide [periplasm]. Clopidogrel Acyl-Beta-D-Glucuronide diffusion extracellular to periplasm, no gene assigned.
- Clopidogrel Acyl-Beta-D-Glucuronide [periplasm] + H+ [periplasm] => Clopidogrel Acyl-Beta-D-Glucuronide [cytosol] + H+ [cytosol]. Glucuronate transport in via proton symport Clopidogrel Acyl-Beta-D-Glucuronide, periplasmatic, no gene assigned.
- Chloride [extracellular space] <=> Chloride [periplasm]. Chloride diffusion extracellular to periplasm, no gene assigned.
- Chloride [periplasm] <=> Chloride [cytosol]. Major Facilitator(MFS) TCDB:2.A.1.14.6, periplasmatic, no gene assigned.
- CO2 [extracellular space] <=> CO2 [periplasm]. carbon dioxide diffusion extracellular to periplasm, no gene assigned.
- CO2 [periplasm] <=> CO2 [cytosol]. CO2 Transporter via Diffusion, periplasmatic, no gene assigned.
- Co2+ [extracellular space] <=> Co2+ [periplasm]. Co2+ diffusion extracellular to periplasm, no gene assigned.
- Co2+ [cytosol] <=> Co2+ [periplasm]. cobalt transport in/out via permease (no H+), periplasmatic, no gene assigned.
- L-Carnitine [extracellular space] <=> L-Carnitine [periplasm]. L-Carnitine diffusion extracellular to periplasm, no gene assigned.
- L-Carnitine [periplasm] + gamma-butyrobetaine [cytosol] <=> L-Carnitine [cytosol] + gamma-butyrobetaine [periplasm]. Carnitine/butyrobetaine antiporter, periplasmatic, no gene assigned.
- gamma-butyrobetaine [extracellular space] <=> gamma-butyrobetaine [periplasm]. gamma-butyrobetaine diffusion extracellular to periplasm, no gene assigned.
- cerivastatin-M1 [cytosol] => cerivastatin-M1 [periplasm]. beta-glucuronidase reaction product export cerivastatin-M1, periplasmatic, no gene assigned.
- cerivastatin-M1 [extracellular space] <=> cerivastatin-M1 [periplasm]. cerivastatin-M1 diffusion extracellular to periplasm, no gene assigned.
- cerivastatin-M23 [cytosol] => cerivastatin-M23 [periplasm]. beta-glucuronidase reaction product export cerivastatin-M23, periplasmatic, no gene assigned.
- cerivastatin-M23 [extracellular space] <=> cerivastatin-M23 [periplasm]. cerivastatin-M23 diffusion extracellular to periplasm, no gene assigned.
- cytosine [extracellular space] <=> cytosine [periplasm]. cytosine diffusion extracellular to periplasm, no gene assigned.
- cytosine [periplasm] + H+ [periplasm] => cytosine [cytosol] + H+ [cytosol]. cytosine transport in via proton symport, periplasmatic, no gene assigned.

Subsystem: Transport, periplasmatic